Listeria innocua Clip11262 SEED model (ModelSEED/ProjectNotebooks): Thiamin biosynthesis
Organism: Listeria innocua Clip11262
6 reactions and 6 genes.

1. Thiamin hydrolase, EC 3.5.99.2
   H2O + Thiamin <-> H+ + Toxopyrimidine + 4-Methyl-5--2-hydroxyethyl-thiazole  (cytosol)
   Genes: peg.338

2. ATP:4-amino-5-hydroxymethyl-2-methylpyrimidine 5-phosphotransferase, EC 2.7.1.49
   ATP + Toxopyrimidine <-> ADP + 4-Amino-5-phosphomethyl-2-methylpyrimidine  (cytosol)
   Genes: (peg.340) or (peg.663)

3. ATP:4-amino-2-methyl-5-phosphomethylpyrimidine phosphotransferase, EC 2.7.4.7
   ATP + 4-Amino-5-phosphomethyl-2-methylpyrimidine <-> ADP + 4-Amino-2-methyl-5-diphosphomethylpyrimidine  (cytosol)
   Genes: (peg.340) or (peg.663)

4. 2-Methyl-4-amino-5-hydroxymethylpyrimidine-diphosphate:4-methyl-5-, EC 2.5.1.3
   H+ + 4-Methyl-5--2-phosphoethyl-thiazole + 4-Amino-2-methyl-5-diphosphomethylpyrimidine <-> PPi + Thiamine phosphate  (cytosol)
   Genes: peg.341

5. ATP:4-methyl-5-(2-hydroxyethyl)-thiazole 2-phosphotransferase, EC 2.7.1.50
   ATP + 4-Methyl-5--2-hydroxyethyl-thiazole <-> ADP + 4-Methyl-5--2-phosphoethyl-thiazole  (cytosol)
   Genes: peg.339

6. ATP:thiamin pyrophosphotransferase, EC 2.7.6.2
   ATP + Thiamin <-> AMP + TPP  (cytosol)
   Genes: peg.1918